One subsystem of F. saccharivorans DSM26062 (complicatedZ/CGP), a genome-scale metabolic model of an organism or community that the file does not name: 4 reactions and 4 genes.
The model file names no subsystems; reactions are grouped by the subsystem or pathway that their identifiers have in BiGG, VMH, KEGG or MetaCyc, so a group may be only a fragment of its pathway.

1. rxn45425_c0, EC 4.1.99.22
   S-Adenosyl-L-methionine + GTP + A(H2) <-> L-Methionine + H+ + 5'-Deoxyadenosine + an oxidized electron carrier + (8S)-3',8-cyclo-7,8-dihydroguanosine 5'-triphosphate  (cytosol)
   Genes: HJPPFMEN_01695

2. rxn45996_c0, EC 4.6.1.17
   H2O + (8S)-3',8-cyclo-7,8-dihydroguanosine 5'-triphosphate <-> PPi + 8-amino-2,12,12-trihydroxy-4,4a,5a,6,9,10,11,11a,12,12a-decahydro-[1,3,2]dioxaphosphinino[4',5':5,6]pyrano[3,2-g]pteridine 2-oxide  (cytosol)
   Genes: HJPPFMEN_01686

3. ATP:molybdopterin adenylyltransferase, EC 2.7.7.75
   ATP + Molybdopterin <-> PPi + 5'-O-{[({[(5aR,8R,9aR)-2-amino-4-oxo-6-sulfanyl-7-sulfido-3,5,5a,8,9a,10-hexahydro-4H-pyrano[3,2-g]pteridin-8-yl]methoxy}phosphinato)oxy]phosphinato}adenosine  (cytosol)
   Genes: HJPPFMEN_01687

4. adenylyl-molybdopterin:molybdate molybdate transferase (AMP-forming), EC 2.10.1.1
   H+ + Molybdate + 5'-O-{[({[(5aR,8R,9aR)-2-amino-4-oxo-6-sulfanyl-7-sulfido-3,5,5a,8,9a,10-hexahydro-4H-pyrano[3,2-g]pteridin-8-yl]methoxy}phosphinato)oxy]phosphinato}adenosine -> H2O + AMP + Mo-molybdopterin  (cytosol)
   Genes: HJPPFMEN_01694

Subsystem: molybdenum cofactor biosynthesis